One subsystem of AGORA2 Escherichia coli EC4203, a genome-scale metabolic model of Escherichia coli EC4203, version 2.01: 16 reactions and 31 genes.

- ADP + beta-L-Aldose 1-phosphate <-> ADP-aldose + phosphate in the cytosol. ADP:alpha-D-aldose-1-phosphate adenylyltransferase, encoded by WP_001090366.1.
- Amide + H2O <-> R total + Ammonium in the cytosol. Amide hydrolase, encoded by WP_001301638.1 or ECEC4203_RS02720.
- 2,3-bisphosphonato-D-glycerate(5-) + ATP + H+ <-> ADP + Cyclic 2,3-bisphospho-D-glycerate + phosphate in the cytosol. cyclic 2,3-diphosphoglycerate synthase, encoded by ECEC4203_RS08940 or WP_001219242.1.
- L-arginine + Glyceraldehyde 3-phosphate <-> H+ + L-N2-(2-Carboxyethyl)arginine + phosphate in the cytosol. D-Glyceraldehyde 3-phosphate phosphatase, encoded by WP_000357265.1 or ECEC4203_RS06665.
- CO2 + H2O <-> H+ + Bicarbonate in the cytosol. Carboxylic Acid Dissociation (EC 4.2.1.1), encoded by (ECEC4203_RS23765 or WP_000658652.1 or ECEC4203_RS24965) or WP_000651595.1.
- Peptidylproline-(Omega=0) <-> Peptidylproline-(Omega=180) in the cytosol. Peptidylproline Cis-Trans-Isomerase (EC 5.2.1.8), encoded by WP_000861334.1.
- N-Substituted-Aminoacyl-tRNA + H2O -> N-Substituted-Amino-Acid + tRNA in the cytosol. Aminoacyl-tRNA Aminoacylhydrolase (EC 3.1.1.29), encoded by ECEC4203_RS03395.
- Peptide-2-[3-Carboxy-3-(Methylammonio)Propyl]-L-Histidine + S-Adenosyl-L-homocysteine + H+ <-> Peptide-2-(3-Carboxy-3-Aminopropyl)-L-Histidine + S-Adenosyl-L-methionine in the cytosol. S-Adenosyl-L-Methionine:2- (3-Carboxy-3-Aminopropyl)-L-Histidine Methyltransferase (EC 2.1.1.98), encoded by ECEC4203_RS19790 or WP_000068725.1 or WP_000838077.1.
- 2-Hydroxymethylnaphthalene + NAD+ <-> 2-Naphthaldehyde + H+ + NADH in the cytosol. alcohol:NAD+ oxidoreductase, encoded by ECEC4203_RS16340 or ECEC4203_RS04695 or ECEC4203_RS17855 or ECEC4203_RS01150 or ECEC4203_RS23825.
- 1-Hydroxymethylnaphthalene + NAD+ <-> 1-Naphthaldehyde + H+ + NADH in the cytosol. alcohol:NAD+ oxidoreductase, encoded by ECEC4203_RS04695 or ECEC4203_RS16340 or ECEC4203_RS01150 or ECEC4203_RS17855 or ECEC4203_RS23825.
- H2O + Phosphate monoester <-> H+ + alcohol + phosphate in the cytosol. Orthophosphoric-monoester phosphohydrolase (alkaline optimum), encoded by WP_000985542.1 or WP_000114286.1.
- NAD+ + Peptide diphthamide <-> H+ + Nicotinamide + Peptide N-(ADP-D-ribosyl)diphthamide in the cytosol. NAD+:peptide-diphthamide N-(ADP-D-ribosyl)transferase, encoded by ECEC4203_RS00640 or WP_000477811.1.
- Primary alcohol + NAD+ <-> Aldehyde + H+ + NADH in the cytosol. primary_alcohol:NAD+ oxidoreductase, encoded by ECEC4203_RS04695 or ECEC4203_RS16340 or ECEC4203_RS17855 or ECEC4203_RS01150 or ECEC4203_RS23825.
- [Acetyl-CoA carboxylase] phosphate + H2O <-> [Acetyl-CoA carboxylase] + H+ + phosphate in the cytosol. [Acetyl-CoA carboxylase] phosphate phosphohydrolase, encoded by WP_000057871.1 or WP_000482901.1.
- Hydrogen peroxide + methanol -> formaldehyde + 2 H2O in the cytosol. Peroxidase (Multiple Substrates) (EC 1.11.1.21, 1.11.1.6, 1.11.1.7), encoded by (ECEC4203_RS02790 or WP_000488340.1 or ECEC4203_RS14865 or ECEC4203_RS00170) or (ECEC4203_RS00170 or ECEC4203_RS02790).
- Secondary alcohol + NAD+ <-> H+ + Ketone + NADH in the cytosol. Secondary_alcohol:NAD+ oxidoreductase, encoded by ECEC4203_RS17855 or ECEC4203_RS01150 or ECEC4203_RS16340 or ECEC4203_RS04695 or ECEC4203_RS23825.

Subsystem: Miscellaneous